One subsystem of Rhodopseudomonas palustris CGA009 (jmcamza/biotech-strains-gems), a genome-scale metabolic model of Rhodopseudomonas palustris CGA009: 24 reactions and 29 genes.
The model file names no subsystems; reactions are grouped by the subsystem or pathway that their identifiers have in BiGG, VMH, KEGG or MetaCyc, so a group may be only a fragment of its pathway.

- D-Erythrose 4-phosphate + H2O + Phosphoenolpyruvate → 2-Dehydro-3-deoxy-D-arabino-heptonate 7-phosphate + Phosphate in the cytosol. 3-deoxy-D-arabino-heptulosonate 7-phosphate synthetase (EC 2.5.1.54), encoded by I8G32_RS00140 or I8G32_RS10155.
- 2-Dehydro-3-deoxy-D-arabino-heptonate 7-phosphate → 3-Dehydroquinate + Phosphate in the cytosol. 3-dehydroquinate synthase (EC 4.2.3.4), encoded by aroB or I8G32_RS20880 or WP_011160319.1.
- 3-Dehydroquinate → 3-Dehydroshikimate + H2O in the cytosol. 3-dehydroquinate dehydratase, irreversible (EC 4.2.1.10), encoded by aroQ or I8G32_RS20880.
- 3-Dehydroshikimate + H+ + Nicotinamide adenine dinucleotide phosphate - reduced ⇌ Nicotinamide adenine dinucleotide phosphate + Shikimate in the cytosol. Shikimate dehydrogenase (EC 1.1.1.282), encoded by I8G32_RS20880 or I8G32_RS22300.
- ATP + Shikimate → ADP + H+ + Shikimate 5-phosphate in the cytosol. Shikimate kinase (EC 2.7.1.71), encoded by I8G32_RS02620 or I8G32_RS20880 or WP_011160319.1.
- Phosphoenolpyruvate + Shikimate 5-phosphate ⇌ 5-O-(1-Carboxyvinyl)-3-phosphoshikimate + Phosphate in the cytosol. 3-phosphoshikimate 1-carboxyvinyltransferase (EC 2.5.1.19), encoded by aroA or I8G32_RS20880.
- 5-O-(1-Carboxyvinyl)-3-phosphoshikimate → Chorismate + Phosphate in the cytosol. Chorismate synthase (EC 4.2.3.5), encoded by aroC.
- Chorismate + L-Glutamine → Anthranilate + L-Glutamate + H+ + Pyruvate in the cytosol. Anthranilate synthase (EC 4.1.3.27), encoded by I8G32_RS23240.
- Anthranilate + 5-Phospho-alpha-D-ribose 1-diphosphate → Diphosphate + N-(5-Phospho-D-ribosyl)anthranilate in the cytosol. Anthranilate phosphoribosyltransferase (EC 2.4.2.18), encoded by trpD or I8G32_RS23240.
- N-(5-Phospho-D-ribosyl)anthranilate → 1-(2-Carboxyphenylamino)-1-deoxy-D-ribulose 5-phosphate in the cytosol. Phosphoribosylanthranilate isomerase (irreversible) (EC 5.3.1.24), encoded by I8G32_RS00355.
- 1-(2-Carboxyphenylamino)-1-deoxy-D-ribulose 5-phosphate + H+ → C'-(3-Indolyl)-glycerol 3-phosphate + CO2 + H2O in the cytosol. Indole-3-glycerol-phosphate synthase (EC 4.1.1.48), encoded by trpC.
- C'-(3-Indolyl)-glycerol 3-phosphate + L-Serine → Glyceraldehyde 3-phosphate + H2O + L-Tryptophan in the cytosol. Tryptophan synthase (indoleglycerol phosphate) (EC 4.2.1.20), encoded by trpB and trpA.
- H2O + L-Tryptophan ⇌ Indole + Ammonium + Pyruvate in the cytosol. Tryptophanase (L-tryptophan) (EC 4.1.99.1), encoded by I8G32_RS18360.
- Indole + L-Serine → H2O + L-Tryptophan in the cytosol. Tryptophan synthase (indole) (EC 4.2.1.20), encoded by trpB.
- C'-(3-Indolyl)-glycerol 3-phosphate → Glyceraldehyde 3-phosphate + Indole in the cytosol. Tryptophan synthase (indoleglycerol phosphate) (EC 4.2.1.20), encoded by trpA.
- 2-Oxoglutarate + L-Phenylalanine ⇌ L-Glutamate + Phenylpyruvate in the cytosol. Phenylalanine transaminase (EC 2.6.1.9), encoded by pdxR or hisH or I8G32_RS10300 or hisC or WP_011160125.1 or I8G32_RS22330.
- 2-Oxoglutarate + L-Tyrosine ⇌ 3-(4-Hydroxyphenyl)pyruvate + L-Glutamate in the cytosol. Tyrosine transaminase (EC 2.6.1.1, 2.6.1.5, 2.6.1.57), encoded by pdxR or hisH or I8G32_RS10300 or hisC or I8G32_RS22330.
- 3-(4-Hydroxyphenyl)pyruvate + Coenzyme A + Ferredoxin (oxidized form 4:2) ⇌ CO2 + H+ + 4 Hydroxyphenylacetyl CoA C29H42N7O18P3S + Ferredoxin (reduced form 4:2) in the cytosol. Indolepyruvate ferredoxin oxidoreductase (hydroxyphenylpyvurate), encoded by iorA and I8G32_RS06250.
- Coenzyme A + Phenylpyruvate + Ferredoxin (oxidized form 4:2) ⇌ CO2 + H+ + Phenylacetyl-CoA + Ferredoxin (reduced form 4:2) in the cytosol. Indolepyruvate ferredoxin oxidoreductase (phenylpyvurate), encoded by iorA and I8G32_RS06250.
- Coenzyme A + Indolepyruvate + Ferredoxin (oxidized form 4:2) ⇌ CO2 + H+ + Ferredoxin (reduced form 4:2) + S-2-(indol-3-yl)acetyl-CoA in the cytosol. Indolepyruvate ferredoxin oxidoreductase, encoded by iorA and I8G32_RS06250.
- Chorismate → Prephenate in the cytosol. Chorismate mutase (EC 5.4.99.5), encoded by I8G32_RS22920.
- Nicotinamide adenine dinucleotide + Prephenate → 3-(4-Hydroxyphenyl)pyruvate + CO2 + Nicotinamide adenine dinucleotide - reduced in the cytosol. Prephenate dehydrogenase (EC 1.3.1.12), encoded by aroA or I8G32_RS22930.
- H+ + Prephenate → CO2 + H2O + Phenylpyruvate in the cytosol. Prephenate dehydratase (EC 4.2.1.91), encoded by I8G32_RS19030 or I8G32_RS22920.
- H+ + Indolepyruvate ⇌ CO2 + Indole 3 acetaldehyde in the cytosol. Indole 3 pyruvate decarboxylase (EC 4.1.1.74), encoded by ipdC.

Subsystem: Tyrosine, Tryptophan, and Phenylalanine Metabolism